Pathway: One carbon pool by folate - Xanthomonas oryzae pv. oryzae PXO99A
KEGG pathway xop00670
Organism: Xanthomonas oryzae pv. oryzae PXO99A (Prokaryotes > Bacteria > other Gammaproteobacteria > Xanthomonas)
The steps and any description are KEGG's general ones. This genome's genes are matched to them by orthology.
Class: Metabolism > Metabolism of cofactors and vitamins

C1-unit interconversion, prokaryotes (module M00140, partly present):
1) Tetrahydrofolate <=> 5,10-Methylenetetrahydrofolate. 5,10-Methylenetetrahydrofolate + Glycine + H2O <=> Tetrahydrofolate + L-Serine (R00945, EC 2.1.2.1). Catalysed by glycine hydroxymethyltransferase: glyA (PXO_04405).
2) 5,10-Methylenetetrahydrofolate <=> 5,10-Methenyltetrahydrofolate. 5,10-Methylenetetrahydrofolate + NADP+ <=> 5,10-Methenyltetrahydrofolate + NADPH (R01220, EC 1.5.1.5). Catalysed by methylenetetrahydrofolate dehydrogenase (NADP+) / methenyltetrahydrofolate cyclohydrolase: folD (PXO_00904).
3) 5,10-Methenyltetrahydrofolate <=> 10-Formyltetrahydrofolate. 5,10-Methenyltetrahydrofolate + H2O <=> 10-Formyltetrahydrofolate + H+ (R01655, EC 3.5.4.9). Catalysed by methylenetetrahydrofolate dehydrogenase (NADP+) / methenyltetrahydrofolate cyclohydrolase: folD.
4) 10-Formyltetrahydrofolate <=> Tetrahydrofolate. Reaction R00943. No gene is listed for this step.

Further reactions:
  5-Methyltetrahydrofolate <=> Tetrahydrofolate. 5-Methyltetrahydrofolate + L-Homocysteine <=> Tetrahydrofolate + L-Methionine (R00946, EC 2.1.1.13). Catalysed by 5-methyltetrahydrofolate--homocysteine methyltransferase: metH (PXO_01233), metH (PXO_01232).
  Tetrahydrofolate <=> 5,10-Methylenetetrahydrofolate. [Protein]-S8-aminomethyldihydrolipoyllysine + Tetrahydrofolate <=> Dihydrolipoylprotein + 5,10-Methylenetetrahydrofolate + Ammonia (R04125, EC 2.1.2.10). Catalysed by glycine cleavage system T protein (aminomethyltransferase): gcvT (PXO_01654).
  5,10-Methylenetetrahydrofolate <=> Dihydrofolate. dUMP + 5,10-Methylenetetrahydrofolate <=> Dihydrofolate + dTMP (R02101, EC 2.1.1.45). Catalysed by thymidylate synthase: thyA (PXO_04649).
  Dihydrofolate <=> Tetrahydrofolate. Tetrahydrofolate + NAD+ <=> Dihydrofolate + NADH + H+ (R00936, EC 1.5.1.3). Catalysed by dihydrofolate reductase: folA (PXO_04648).
  Dihydrofolate <=> Tetrahydrofolate. Tetrahydrofolate + NADP+ <=> Dihydrofolate + NADPH + H+ (R00939, EC 1.5.1.3). Catalysed by dihydrofolate reductase: folA.
  5,10-Methylenetetrahydrofolate => 5-Methyltetrahydrofolate. 5-Methyltetrahydrofolate + NAD+ <=> 5,10-Methylenetetrahydrofolate + NADH + H+ (R07168, EC 1.5.1.54). Catalysed by methylenetetrahydrofolate reductase (NADH): PXO_03761, metF (PXO_04353).
  5,10-Methenyltetrahydrofolate => Folinic acid. Folinic acid <=> 5,10-Methenyltetrahydrofolate + H2O (R02300, EC 2.1.2.10). Catalysed by glycine cleavage system T protein (aminomethyltransferase): gcvT.
  Folinic acid => 5,10-Methenyltetrahydrofolate. ATP + Folinic acid + H+ <=> ADP + Orthophosphate + 5,10-Methenyltetrahydrofolate (R02301, EC 6.3.3.2). Catalysed by 5-formyltetrahydrofolate cyclo-ligase: PXO_02382.
  5,10-Methenyltetrahydrofolate => Tetrahydrofolate. 5'-Phosphoribosylglycinamide + 5,10-Methenyltetrahydrofolate + H2O <=> 5'-Phosphoribosyl-N-formylglycinamide + Tetrahydrofolate (R04326, EC 2.1.2.2). Catalysed by phosphoribosylglycinamide formyltransferase 1: purN (PXO_02238).
  10-Formyltetrahydrofolate => Tetrahydrofolate. 10-Formyltetrahydrofolate + H2O <=> Formate + Tetrahydrofolate (R00944, EC 3.5.1.10). Catalysed by formyltetrahydrofolate deformylase: purU (PXO_03765).
  10-Formyltetrahydrofolate => Tetrahydrofolate. L-Methionyl-tRNA + 10-Formyltetrahydrofolate <=> Tetrahydrofolate + N-Formylmethionyl-tRNA (R03940, EC 2.1.2.9). Catalysed by methionyl-tRNA formyltransferase: fmt (PXO_04056).
  10-Formyltetrahydrofolate <=> Tetrahydrofolate. 10-Formyltetrahydrofolate + 5'-Phosphoribosylglycinamide <=> Tetrahydrofolate + 5'-Phosphoribosyl-N-formylglycinamide (R04325, EC 2.1.2.2). Catalysed by phosphoribosylglycinamide formyltransferase 1: purN.
  10-Formyltetrahydrofolate <=> Tetrahydrofolate. 10-Formyltetrahydrofolate + 1-(5'-Phosphoribosyl)-5-amino-4-imidazolecarboxamide <=> Tetrahydrofolate + 1-(5'-Phosphoribosyl)-5-formamido-4-imidazolecarboxamide (R04560, EC 2.1.2.3). Catalysed by phosphoribosylaminoimidazolecarboxamide formyltransferase / IMP cyclohydrolase: purH (PXO_02965).
  Folate => Tetrahydrofolate. Tetrahydrofolate + 2 NAD+ <=> Folate + 2 NADH + 2 H+ (R00937, EC 1.5.1.3). Catalysed by dihydrofolate reductase: folA.
  Folate => Tetrahydrofolate. Tetrahydrofolate + 2 NADP+ <=> Folate + 2 NADPH + 2 H+ (R00940, EC 1.5.1.3). Catalysed by dihydrofolate reductase: folA.
  Folate <=> Dihydrofolate. Dihydrofolate + NAD+ <=> Folate + NADH + H+ (R02235, EC 1.5.1.3). Catalysed by dihydrofolate reductase: folA.
  Folate <=> Dihydrofolate. Dihydrofolate + NADP+ <=> Folate + NADPH + H+ (R02236, EC 1.5.1.3). Catalysed by dihydrofolate reductase: folA.

Modules complete in this genome:
  Tetrahydrofolate biosynthesis, GTP => THF (M00126)
  Methionine degradation (M00035)
  Cysteine biosynthesis, homocysteine + serine => cysteine (M00338)
  Glycine cleavage system (M00621)
